Pathway: Metabolic pathways - Burkholderia glumae BGR1 (part 4 of 10)
KEGG pathway bgl01100
Organism: Burkholderia glumae BGR1 (Prokaryotes > Bacteria > Betaproteobacteria > Burkholderia)
Genes are placed on KEGG's reference pathway by orthology. The organism may not use every step.

Adenine ribonucleotide biosynthesis, IMP => ADP,ATP (module M00049, complete in this genome):
1. IMP <=> N6-(1,2-Dicarboxyethyl)-AMP. GTP + IMP + L-Aspartate <=> GDP + Orthophosphate + N6-(1,2-Dicarboxyethyl)-AMP (R01135, EC 6.3.4.4). Catalysed by adenylosuccinate synthase: bglu_1g14610.
2. N6-(1,2-Dicarboxyethyl)-AMP <=> AMP. N6-(1,2-Dicarboxyethyl)-AMP <=> Fumarate + AMP (R01083, EC 4.3.2.2). Catalysed by adenylosuccinate lyase: bglu_1g05560.
3. AMP <=> ADP. ATP + AMP <=> 2 ADP (R00127, EC 2.7.4.3). Catalysed by adenylate kinase: bglu_1g29120.
4. ADP <=> ATP. ATP + NDP <=> ADP + Nucleoside triphosphate (R00331, EC 2.7.4.6). Catalysed by nucleoside-diphosphate kinase: bglu_1g14470.

CMP-KDO biosynthesis, ribulose-5P => CMP-KDO (module M00063, complete in this genome):
1. D-Ribulose 5-phosphate <=> D-Arabinose 5-phosphate. D-Arabinose 5-phosphate <=> D-Ribulose 5-phosphate (R01530, EC 5.3.1.13). Catalysed by arabinose-5-phosphate isomerase: bglu_1g31160.
2. D-Arabinose 5-phosphate <=> 3-Deoxy-D-manno-octulosonate 8-phosphate. 3-Deoxy-D-manno-octulosonate 8-phosphate + Orthophosphate <=> Phosphoenolpyruvate + D-Arabinose 5-phosphate + H2O (R03254, EC 2.5.1.55). Catalysed by 2-dehydro-3-deoxyphosphooctonate aldolase (KDO 8-P synthase): bglu_1g24520.
3. 3-Deoxy-D-manno-octulosonate 8-phosphate <=> 3-Deoxy-D-manno-octulosonate. 3-Deoxy-D-manno-octulosonate 8-phosphate + H2O <=> 3-Deoxy-D-manno-octulosonate + Orthophosphate (R03350, EC 3.1.3.45). Catalysed by 3-deoxy-D-manno-octulosonate 8-phosphate phosphatase (KDO 8-P phosphatase): bglu_1g31170.
4. 3-Deoxy-D-manno-octulosonate <=> CMP-3-deoxy-D-manno-octulosonate. CTP + 3-Deoxy-D-manno-octulosonate <=> Diphosphate + CMP-3-deoxy-D-manno-octulosonate (R03351, EC 2.7.7.38). Catalysed by 3-deoxy-manno-octulosonate cytidylyltransferase (CMP-KDO synthetase): bglu_1g29110.

Entner-Doudoroff pathway, glucose-6P => glyceraldehyde-3P + pyruvate (module M00008, complete in this genome):
1. beta-D-Glucose 6-phosphate <=> D-Glucono-1,5-lactone 6-phosphate. Reaction R02736 (bglu_1g08060, bglu_1g13030, bglu_2g11990), as in step 1 of module M00004.
2. D-Glucono-1,5-lactone 6-phosphate <=> 6-Phospho-D-gluconate. Reaction R02035 (bglu_1g08050, bglu_1g26640, bglu_2g05570), as in step 2 of module M00004.
3. 6-Phospho-D-gluconate <=> 2-Dehydro-3-deoxy-6-phospho-D-gluconate. 6-Phospho-D-gluconate <=> 2-Dehydro-3-deoxy-6-phospho-D-gluconate + H2O (R02036, EC 4.2.1.12). Catalysed by phosphogluconate dehydratase: bglu_1g05520.
4. 2-Dehydro-3-deoxy-6-phospho-D-gluconate <=> D-Glyceraldehyde 3-phosphate + Pyruvate (R05605, EC 4.1.2.14). Catalysed by 2-dehydro-3-deoxyphosphogluconate aldolase / (4S)-4-hydroxy-2-oxoglutarate aldolase: bglu_1g05530.

Assimilatory sulfate reduction, sulfate => H2S (module M00176, complete in this genome):
1. Sulfate <=> Adenylyl sulfate. ATP + Sulfate <=> Diphosphate + Adenylyl sulfate (R00529, EC 2.7.7.4). Catalysed by sulfate adenylyltransferase subunit 1: bglu_1g28350; sulfate adenylyltransferase subunit 2: bglu_1g28360.
2. Adenylyl sulfate <=> 3'-Phosphoadenylyl sulfate. ATP + Adenylyl sulfate <=> ADP + 3'-Phosphoadenylyl sulfate (R00509, EC 2.7.1.25). Catalysed by adenylylsulfate kinase: bglu_1g24880, bglu_1p0530.
3. 3'-Phosphoadenylyl sulfate <=> Sulfite. Thioredoxin + 3'-Phosphoadenylyl sulfate <=> Thioredoxin disulfide + Sulfite + Adenosine 3',5'-bisphosphate (R02021, EC 1.8.4.8). Catalysed by phosphoadenosine phosphosulfate reductase: bglu_1g28370.
4. Sulfite <=> Hydrogen sulfide. Hydrogen sulfide + 3 NADP+ + 3 H2O <=> Sulfite + 3 NADPH + 3 H+ (R00858, EC 1.8.1.2). Catalysed by sulfite reductase (NADPH) flavoprotein alpha-component: bglu_2g10040; sulfite reductase (NADPH) hemoprotein beta-component: bglu_1g28390.

UDP-Glc biosynthesis, Glc => UDP-Glc (module M00549, complete in this genome):
1. alpha-D-Glucose <=> alpha-D-Glucose 6-phosphate. ATP + alpha-D-Glucose <=> ADP + alpha-D-Glucose 6-phosphate (R01786, EC 2.7.1.2). Catalysed by glucokinase: bglu_1g08040. Alternatively: Polyphosphate + alpha-D-Glucose <=> Polyphosphate + alpha-D-Glucose 6-phosphate (R02189, EC 2.7.1.63). Catalysed by polyphosphate glucokinase: bglu_2g11980.
2. alpha-D-Glucose 6-phosphate <=> D-Glucose 1-phosphate. D-Glucose 1-phosphate <=> alpha-D-Glucose 6-phosphate (R00959, EC 5.4.2.2). Catalysed by phosphomannomutase / phosphoglucomutase: bglu_1g07480.
3. D-Glucose 1-phosphate <=> UDP-glucose. UTP + D-Glucose 1-phosphate <=> Diphosphate + UDP-glucose (R00289, EC 2.7.7.9). Catalysed by UTP--glucose-1-phosphate uridylyltransferase: bglu_1g21910, bglu_2g08580.

Glycine cleavage system (module M00621, complete in this genome):
1. Glycine + Lipoylprotein <=> [Protein]-S8-aminomethyldihydrolipoyllysine + CO2 (R03425, EC 1.4.4.2). Catalysed by glycine cleavage system P protein (glycine dehydrogenase): bglu_1g01010.
2. [Protein]-S8-aminomethyldihydrolipoyllysine + Tetrahydrofolate <=> Dihydrolipoylprotein + 5,10-Methylenetetrahydrofolate + Ammonia (R04125, EC 2.1.2.10). Catalysed by glycine cleavage system T protein (aminomethyltransferase): bglu_1g01030.
3. Dihydrolipoylprotein <=> Lipoylprotein. Dihydrolipoylprotein + NAD+ <=> Lipoylprotein + NADH + H+ (R03815, EC 1.8.1.4). Catalysed by dihydrolipoyl dehydrogenase: bglu_1g19920, bglu_1g24790, bglu_2g02670.
4. From the substrate of step 2: Glycine + Tetrahydrofolate <=> Ammonia + 5,10-Methylenetetrahydrofolate. Glycine + Tetrahydrofolate + NAD+ <=> 5,10-Methylenetetrahydrofolate + Ammonia + CO2 + NADH + H+ (R01221, EC 1.4.1.27). Catalysed by glycine cleavage system P protein (glycine dehydrogenase): bglu_1g01010; dihydrolipoyl dehydrogenase: bglu_1g19920, bglu_1g24790, bglu_2g02670; glycine cleavage system T protein (aminomethyltransferase): bglu_1g01030; glycine cleavage system H protein: bglu_1g01020.

Catechol ortho-cleavage, catechol => 3-oxoadipate (module M00568, complete in this genome):
1. Catechol <=> cis,cis-Muconate. Catechol + Oxygen <=> cis,cis-Muconate (R00817, EC 1.13.11.1). Catalysed by catechol 1,2-dioxygenase: bglu_2g07160.
2. cis,cis-Muconate <=> (S)-5-Oxo-2,5-dihydrofuran-2-acetate (R06989, EC 5.5.1.1). Catalysed by muconate cycloisomerase: bglu_2g07140.
3. (S)-5-Oxo-2,5-dihydrofuran-2-acetate <=> 2-Oxo-2,3-dihydrofuran-5-acetate (R06990, EC 5.3.3.4). Catalysed by muconolactone D-isomerase: bglu_2g07150.
4. 2-Oxo-2,3-dihydrofuran-5-acetate <=> 3-Oxoadipate. 2-Oxo-2,3-dihydrofuran-5-acetate + H2O <=> 3-Oxoadipate (R02991, EC 3.1.1.24). Catalysed by 3-oxoadipate enol-lactonase: bglu_2g00650, bglu_2g01160.

Leucine biosynthesis, 2-oxoisovalerate => 2-oxoisocaproate (module M00432, complete in this genome):
1. 3-Methyl-2-oxobutanoic acid + Acetyl-CoA <=> alpha-Isopropylmalate. alpha-Isopropylmalate + CoA <=> Acetyl-CoA + 3-Methyl-2-oxobutanoic acid + H2O (R01213, EC 2.3.3.13). Catalysed by 2-isopropylmalate synthase: bglu_1g26030, bglu_1g31420, bglu_2g10170, bglu_2g19420.
2. alpha-Isopropylmalate => (2R,3S)-3-Isopropylmalate. alpha-Isopropylmalate <=> 2-Isopropylmaleate + H2O (R03968, EC 4.2.1.33). Catalysed by 3-isopropylmalate/(R)-2-methylmalate dehydratase large subunit: bglu_2g08330; 3-isopropylmalate/(R)-2-methylmalate dehydratase small subunit: bglu_2g08350. Then: (2R,3S)-3-Isopropylmalate <=> 2-Isopropylmaleate + H2O (R04001, EC 4.2.1.33). Catalysed by 3-isopropylmalate/(R)-2-methylmalate dehydratase large subunit: bglu_2g08330; 3-isopropylmalate/(R)-2-methylmalate dehydratase small subunit: bglu_2g08350.
3. (2R,3S)-3-Isopropylmalate <=> 4-Methyl-2-oxopentanoate. (2R,3S)-3-Isopropylmalate + NAD+ <=> (2S)-2-Isopropyl-3-oxosuccinate + NADH + H+ (R04426, EC 1.1.1.85). Catalysed by 3-isopropylmalate dehydrogenase: bglu_2g08360. Then: 4-Methyl-2-oxopentanoate + CO2 <=> (2S)-2-Isopropyl-3-oxosuccinate (R01652). Non-enzymatic.

Fatty acid biosynthesis, initiation (module M00082, complete in this genome):
1. Acetyl-CoA <=> Malonyl-CoA. ATP + Acetyl-CoA + HCO3- <=> ADP + Orthophosphate + Malonyl-CoA (R00742, EC 6.4.1.2). Catalysed by acetyl-CoA carboxylase, biotin carboxylase subunit: bglu_1g05060, bglu_2g13080; acetyl-CoA carboxylase carboxyl transferase subunit alpha: bglu_1g23600; acetyl-CoA carboxylase carboxyl transferase subunit beta: bglu_2g08450; acetyl-CoA carboxylase biotin carboxyl carrier protein: bglu_1g05070, bglu_2g13070.
2. Malonyl-CoA <=> Malonyl-[acyl-carrier protein]. Malonyl-CoA + Acyl-carrier protein <=> CoA + Malonyl-[acyl-carrier protein] (R01626, EC 2.3.1.39). Catalysed by [acyl-carrier-protein] S-malonyltransferase: bglu_1g09520, bglu_1g11220.
3. From the substrate of step 1: Acetyl-CoA <=> Acetyl-[acyl-carrier protein]. Reaction R01624. No gene is listed for this step.
4. Acetyl-[acyl-carrier protein] + Malonyl-[acyl-carrier protein] <=> Acetoacetyl-[acp]. Reaction R04355 (bglu_1g23310, bglu_1g09550, bglu_1g16690, bglu_1g16700, bglu_1g22950, bglu_2g07930), as in step 1 of module M00083.
Alternative to steps 3-4: Acetyl-CoA + Malonyl-[acyl-carrier protein] <=> Acetoacetyl-[acp]. Acetyl-CoA + Malonyl-[acyl-carrier protein] <=> Acetoacetyl-[acp] + CoA + CO2 (R10707, EC 2.3.1.180). Catalysed by 3-oxoacyl-[acyl-carrier-protein] synthase III: bglu_1g01640, bglu_1g01660, bglu_1g09510.

dTDP-L-Rha biosynthesis, Glc-1P => dTDP-L-Rha (module M00793, complete in this genome):
1. D-Glucose 1-phosphate <=> dTDP-glucose. dTTP + D-Glucose 1-phosphate <=> Diphosphate + dTDP-glucose (R02328, EC 2.7.7.24). Catalysed by glucose-1-phosphate thymidylyltransferase: bglu_1g07270.
2. dTDP-glucose <=> dTDP-4-oxo-6-deoxy-D-glucose. dTDP-glucose <=> dTDP-4-oxo-6-deoxy-D-glucose + H2O (R06513, EC 4.2.1.46). Catalysed by dTDP-glucose 4,6-dehydratase: bglu_1g07260.
3. dTDP-4-oxo-6-deoxy-D-glucose <=> dTDP-4-dehydro-beta-L-rhamnose (R06514, EC 5.1.3.13). Catalysed by dTDP-4-dehydrorhamnose 3,5-epimerase: bglu_1g07280.
4. dTDP-4-dehydro-beta-L-rhamnose <=> dTDP-L-rhamnose. dTDP-L-rhamnose + NADP+ <=> dTDP-4-dehydro-beta-L-rhamnose + NADPH + H+ (R02777, EC 1.1.1.133). Catalysed by dTDP-4-dehydrorhamnose reductase: bglu_1g07290, bglu_2g02980.

Lipoic acid biosynthesis, plants and bacteria, octanoyl-ACP => dihydrolipoyl-E2/H (module M00881, complete in this genome):
1. Octanoyl-[acp] <=> [Lipoyl-carrier protein E2]-N6-octanoyl-L-lysine. Octanoyl-[acp] + Lipoyl-carrier protein E2 <=> [Lipoyl-carrier protein E2]-N6-octanoyl-L-lysine + Acyl-carrier protein (R12427, EC 2.3.1.181). Catalysed by lipoyl(octanoyl) transferase: bglu_1g32040.
2. [Lipoyl-carrier protein E2]-N6-octanoyl-L-lysine <=> Enzyme N6-(dihydrolipoyl)lysine. [Lipoyl-carrier protein E2]-N6-octanoyl-L-lysine + [Fe-S] cluster scaffold protein carrying a [4Fe-4S]2+ cluster + 2 S-Adenosyl-L-methionine + 2 Reduced [2Fe-2S] ferredoxin + 8 H+ <=> Enzyme N6-(dihydrolipoyl)lysine + [Fe-S] cluster scaffold protein + 2 Hydrogen sulfide + 4 Fe2+ + 2 L-Methionine + 2 5'-Deoxyadenosine + 2 Oxidized [2Fe-2S] ferredoxin (R12423, EC 2.8.1.8). Catalysed by lipoyl synthase: bglu_1g32030.
3. From the substrate of step 1: Octanoyl-[acp] <=> [Glycine cleavage system H]-N6-octanoyl-L-lysine. Octanoyl-[acp] + Glycine cleavage system H <=> [Glycine cleavage system H]-N6-octanoyl-L-lysine + Acyl-carrier protein (R12428, EC 2.3.1.181). Catalysed by lipoyl(octanoyl) transferase: bglu_1g32040.
4. [Glycine cleavage system H]-N6-octanoyl-L-lysine <=> Dihydrolipoylprotein. [Glycine cleavage system H]-N6-octanoyl-L-lysine + [Fe-S] cluster scaffold protein carrying a [4Fe-4S]2+ cluster + 2 S-Adenosyl-L-methionine + 2 Reduced [2Fe-2S] ferredoxin + 8 H+ <=> Dihydrolipoylprotein + [Fe-S] cluster scaffold protein + 2 Hydrogen sulfide + 4 Fe2+ + 2 L-Methionine + 2 5'-Deoxyadenosine + 2 Oxidized [2Fe-2S] ferredoxin (R12424, EC 2.8.1.8). Catalysed by lipoyl synthase: bglu_1g32030.

Hydroxyproline degradation, trans-4-hydroxy-L-proline => 2-oxoglutarate (module M00948, complete in this genome):
1. Hydroxyproline <=> cis-4-Hydroxy-D-proline (R03296, EC 5.1.1.8). Catalysed by 4-hydroxyproline epimerase: bglu_2g03790.
2. cis-4-Hydroxy-D-proline <=> 1-Pyrroline-4-hydroxy-2-carboxylate. cis-4-Hydroxy-D-proline + Acceptor <=> 1-Pyrroline-4-hydroxy-2-carboxylate + Reduced acceptor (R11428, EC 1.5.99.-). Catalysed by D-hydroxyproline dehydrogenase subunit beta: bglu_2g03800; D-hydroxyproline dehydrogenase subunit alpha: bglu_2g03820; D-hydroxyproline dehydrogenase subunit gamma: bglu_2g03810.
3. 1-Pyrroline-4-hydroxy-2-carboxylate <=> 2,5-Dioxopentanoate. 1-Pyrroline-4-hydroxy-2-carboxylate + H2O <=> 2,5-Dioxopentanoate + Ammonia (R02280, EC 3.5.4.22). Catalysed by 1-pyrroline-4-hydroxy-2-carboxylate deaminase: bglu_2g02840.
4. 2,5-Dioxopentanoate <=> 2-Oxoglutarate. 2,5-Dioxopentanoate + NADP+ + H2O <=> 2-Oxoglutarate + NADPH + H+ (R00264, EC 1.2.1.26, 1.2.1.3). Catalysed by aldehyde dehydrogenase (NAD+): bglu_1g27880, bglu_2g09460, bglu_2g10450, bglu_2g18960; 2,5-dioxopentanoate dehydrogenase: bglu_2g03710, bglu_2g18260.

Guanine ribonucleotide degradation, GMP => Urate (module M00959, complete in this genome):
1. GMP <=> Guanosine. GMP + H2O <=> Guanosine + Orthophosphate (R01227, EC 3.1.3.5). Catalysed by 5'/3'-nucleotidase: bglu_1g14390.
2. Guanosine <=> Guanine. Guanosine + Orthophosphate <=> Guanine + alpha-D-Ribose 1-phosphate (R02147, EC 2.4.2.1). Catalysed by purine-nucleoside/S-methyl-5'-thioadenosine phosphorylase / adenosine deaminase: bglu_1g14700.
3. Guanine <=> Xanthine. Guanine + H2O <=> Xanthine + Ammonia (R01676, EC 3.5.4.3). Catalysed by guanine deaminase: bglu_1g08460.
4. Xanthine <=> Urate. Reaction R02103 (bglu_1g06990, bglu_1g07000), as in step 7 of module M00958.

Thiamine salvage pathway, HMP/HET => TMP (module M00899, complete in this genome):
1. 5-(2-Hydroxyethyl)-4-methylthiazole <=> 4-Methyl-5-(2-phosphooxyethyl)thiazole. ATP + 5-(2-Hydroxyethyl)-4-methylthiazole <=> ADP + 4-Methyl-5-(2-phosphooxyethyl)thiazole (R04448, EC 2.7.1.50). Catalysed by hydroxyethylthiazole kinase: bglu_1g15110.
2. New starting compound: 4-Amino-5-hydroxymethyl-2-methylpyrimidine <=> 4-Amino-2-methyl-5-(phosphooxymethyl)pyrimidine. ATP + 4-Amino-5-hydroxymethyl-2-methylpyrimidine <=> ADP + 4-Amino-2-methyl-5-(phosphooxymethyl)pyrimidine (R03471, EC 2.7.1.49). Catalysed by hydroxymethylpyrimidine/phosphomethylpyrimidine kinase: bglu_1g07160, bglu_1g12490, bglu_2g17500.
3. 4-Amino-2-methyl-5-(phosphooxymethyl)pyrimidine <=> 4-Amino-5-hydroxymethyl-2-methylpyrimidine diphosphate. ATP + 4-Amino-2-methyl-5-(phosphooxymethyl)pyrimidine <=> ADP + 4-Amino-5-hydroxymethyl-2-methylpyrimidine diphosphate (R04509, EC 2.7.4.7). Catalysed by hydroxymethylpyrimidine/phosphomethylpyrimidine kinase: bglu_1g07160, bglu_1g12490, bglu_2g17500.
4. 4-Amino-5-hydroxymethyl-2-methylpyrimidine diphosphate + 4-Methyl-5-(2-phosphooxyethyl)thiazole <=> Thiamin monophosphate. 4-Amino-5-hydroxymethyl-2-methylpyrimidine diphosphate + 4-Methyl-5-(2-phosphooxyethyl)thiazole <=> Diphosphate + Thiamin monophosphate (R03223, EC 2.5.1.3). Catalysed by thiamine-phosphate pyrophosphorylase: bglu_1g03190.

UDP-MurNAc biosynthesis, anhMurNAc => UDP-MurNAc (module M00996, complete in this genome):
1. 1,6-Anhydro-N-acetyl-beta-muramate <=> N-Acetylmuramic acid 6-phosphate. ATP + 1,6-Anhydro-N-acetyl-beta-muramate + H2O <=> ADP + N-Acetylmuramic acid 6-phosphate (R12755, EC 2.7.1.170). Catalysed by anhydro-N-acetylmuramic acid kinase: bglu_1g05720.
2. N-Acetylmuramic acid 6-phosphate <=> N-Acetylmuramate. N-Acetylmuramic acid 6-phosphate + H2O <=> N-Acetylmuramate + Orthophosphate (R11785, EC 3.1.3.105). Catalysed by N-acetyl-D-muramate 6-phosphate phosphatase: bglu_1g08690.
3. N-Acetylmuramate <=> N-Acetylmuramic acid alpha-1-phosphate. N-Acetylmuramate + ATP <=> N-Acetylmuramic acid alpha-1-phosphate + ADP (R11024, EC 2.7.1.221). Catalysed by N-acetylmuramate 1-kinase: bglu_1g30630.
4. N-Acetylmuramic acid alpha-1-phosphate <=> UDP-N-acetylmuramate. N-Acetylmuramic acid alpha-1-phosphate + UTP <=> UDP-N-acetylmuramate + Diphosphate (R11025, EC 2.7.7.99). Catalysed by N-acetyl-alpha-D-muramate 1-phosphate uridylyltransferase: bglu_1g30640.

Serine biosynthesis, glycerate-3P => serine (module M00020, complete in this genome):
1. 3-Phospho-D-glycerate <=> 3-Phosphonooxypyruvate. 3-Phospho-D-glycerate + NAD+ <=> 3-Phosphonooxypyruvate + NADH + H+ (R01513, EC 1.1.1.95). Catalysed by D-3-phosphoglycerate dehydrogenase / 2-oxoglutarate reductase: bglu_1g34150.
2. 3-Phosphonooxypyruvate <=> O-Phospho-L-serine. O-Phospho-L-serine + 2-Oxoglutarate <=> 3-Phosphonooxypyruvate + L-Glutamate (R04173, EC 2.6.1.52). Catalysed by phosphoserine aminotransferase: bglu_1g08750.
3. O-Phospho-L-serine <=> L-Serine. O-Phospho-L-serine + H2O <=> L-Serine + Orthophosphate (R00582, EC 3.1.3.3). Catalysed by phosphoserine phosphatase: bglu_1g15960.

Phenylalanine biosynthesis, chorismate => phenylpyruvate => phenylalanine (module M00024, complete in this genome):
1. Chorismate <=> Prephenate (R01715, EC 5.4.99.5). Catalysed by chorismate mutase: bglu_1g08380; chorismate mutase / prephenate dehydratase: bglu_1g08760, bglu_2g20010.
2. Prephenate <=> Phenylpyruvate. Prephenate <=> Phenylpyruvate + H2O + CO2 (R01373, EC 4.2.1.51, 4.2.1.91). Catalysed by cyclohexadienyl dehydratase: bglu_1g00810; chorismate mutase / prephenate dehydratase: bglu_1g08760, bglu_2g20010.
3. Phenylpyruvate <=> L-Phenylalanine. L-Phenylalanine + 2-Oxoglutarate <=> Phenylpyruvate + L-Glutamate (R00694, EC 2.6.1.57, 2.6.1.9). Catalysed by histidinol-phosphate aminotransferase: bglu_1g03320, bglu_1g31350; aromatic-amino-acid transaminase: bglu_1g25550, bglu_2g12520.

Proline biosynthesis, glutamate => proline (module M00015, complete in this genome):
1. L-Glutamate <=> L-Glutamyl 5-phosphate. ATP + L-Glutamate <=> ADP + L-Glutamyl 5-phosphate (R00239, EC 2.7.2.11). Catalysed by glutamate 5-kinase: bglu_1g04860.
2. L-Glutamyl 5-phosphate <=> L-Glutamate 5-semialdehyde. L-Glutamate 5-semialdehyde + Orthophosphate + NADP+ <=> L-Glutamyl 5-phosphate + NADPH + H+ (R03313, EC 1.2.1.41). Catalysed by glutamate-5-semialdehyde dehydrogenase: bglu_1g05490.
3. L-Glutamate 5-semialdehyde <=> (S)-1-Pyrroline-5-carboxylate. L-Glutamate 5-semialdehyde <=> (S)-1-Pyrroline-5-carboxylate + H2O (R03314). Non-enzymatic.
4. (S)-1-Pyrroline-5-carboxylate <=> L-Proline. L-Proline + NADP+ <=> (S)-1-Pyrroline-5-carboxylate + NADPH + H+ (R01251, EC 1.5.1.2). Catalysed by pyrroline-5-carboxylate reductase: bglu_1g06130.

Acylglycerol degradation (module M00098, complete in this genome):
1. Triacylglycerol <=> 1,2-Diacyl-sn-glycerol. Triacylglycerol + H2O <=> 1,2-Diacyl-sn-glycerol + Fatty acid (R02250, EC 3.1.1.3). Catalysed by triacylglycerol lipase: bglu_2g07730.
2. 1,2-Diacyl-sn-glycerol <=> 1-Acylglycerol. 1,2-Diacyl-sn-glycerol + H2O <=> 1-Acylglycerol + Fatty acid (R02687, EC 3.1.1.3). Catalysed by triacylglycerol lipase: bglu_2g07730.
3. 1-Acylglycerol <=> Glycerol. 1-Acylglycerol + H2O <=> Glycerol + Fatty acid (R01351, EC 3.1.1.23). Catalysed by acylglycerol lipase: bglu_1g08910.

Betaine biosynthesis, choline => betaine (module M00555, complete in this genome):
1. Choline <=> Betaine aldehyde. Choline + Acceptor <=> Betaine aldehyde + Reduced acceptor (R01025, EC 1.1.99.1). Catalysed by choline dehydrogenase: bglu_2g05620.
2. Betaine aldehyde <=> Betaine. Betaine aldehyde + NAD+ + H2O <=> Betaine + NADH + 2 H+ (R02565, EC 1.2.1.8). Catalysed by betaine-aldehyde dehydrogenase: bglu_2g05630, bglu_2g07610. Alternatively: Betaine aldehyde + NADP+ + H2O <=> Betaine + NADPH + 2 H+ (R02566, EC 1.2.1.8). Catalysed by betaine-aldehyde dehydrogenase: bglu_2g05630, bglu_2g07610.

Dissimilatory nitrate reduction, nitrate => ammonia (module M00530, complete in this genome):
1. Nitrate <=> Nitrite. Nitrite + Acceptor + H2O <=> Nitrate + Reduced acceptor (R00798, EC 1.7.99.-). Catalysed by nitrate reductase / nitrite oxidoreductase, alpha subunit: bglu_2g17390; nitrate reductase / nitrite oxidoreductase, beta subunit: bglu_2g17400; nitrate reductase gamma subunit: bglu_2g17420. Alternatively: Nitrate + Hydroquinone <=> Nitrite + Quinone + H2O (R09497, EC 1.7.5.1). Catalysed by nitrate reductase / nitrite oxidoreductase, alpha subunit: bglu_2g17390; nitrate reductase / nitrite oxidoreductase, beta subunit: bglu_2g17400; nitrate reductase gamma subunit: bglu_2g17420.
2. Nitrite <=> Ammonia. Ammonia + 3 NAD+ + 2 H2O <=> Nitrite + 3 NADH + 3 H+ (R00787, EC 1.7.1.15). Catalysed by nitrite reductase (NADH) large subunit: bglu_2g10020; nitrite reductase (NADH) small subunit: bglu_2g10030.

Phosphatidylcholine (PC) biosynthesis, PE => PC (module M00091, complete in this genome):
1. Phosphatidylethanolamine <=> Phosphatidyl-N-methylethanolamine. S-Adenosyl-L-methionine + Phosphatidylethanolamine <=> S-Adenosyl-L-homocysteine + Phosphatidyl-N-methylethanolamine (R02056, EC 2.1.1.17). Catalysed by phosphatidylethanolamine/phosphatidyl-N-methylethanolamine N-methyltransferase: bglu_1g22400.
2. Phosphatidyl-N-methylethanolamine <=> Phosphatidyl-N-dimethylethanolamine. S-Adenosyl-L-methionine + Phosphatidyl-N-methylethanolamine <=> S-Adenosyl-L-homocysteine + Phosphatidyl-N-dimethylethanolamine (R03424, EC 2.1.1.71). Catalysed by phosphatidylethanolamine/phosphatidyl-N-methylethanolamine N-methyltransferase: bglu_1g22400.
3. Phosphatidyl-N-dimethylethanolamine <=> Phosphatidylcholine. S-Adenosyl-L-methionine + Phosphatidyl-N-dimethylethanolamine <=> S-Adenosyl-L-homocysteine + Phosphatidylcholine (R01320, EC 2.1.1.71). Catalysed by phosphatidylethanolamine/phosphatidyl-N-methylethanolamine N-methyltransferase: bglu_1g22400.

Phosphatidylethanolamine (PE) biosynthesis, PA => PS => PE (module M00093, complete in this genome):
1. Phosphatidate <=> CDP-diacylglycerol. CTP + Phosphatidate <=> Diphosphate + CDP-diacylglycerol (R01799, EC 2.7.7.41). Catalysed by phosphatidate cytidylyltransferase: bglu_1g12770.
2. CDP-diacylglycerol <=> Phosphatidylserine. CDP-diacylglycerol + L-Serine <=> CMP + Phosphatidylserine (R01800, EC 2.7.8.8). Catalysed by CDP-diacylglycerol---serine O-phosphatidyltransferase: bglu_1g26040.
3. Phosphatidylserine <=> Phosphatidylethanolamine. Phosphatidylserine <=> Phosphatidylethanolamine + CO2 (R02055, EC 4.1.1.65). Catalysed by phosphatidylserine decarboxylase: bglu_1g26050, bglu_2g00390.

Arginine biosynthesis, ornithine => arginine (module M00844, complete in this genome):
1. Carbamoyl phosphate + L-Ornithine <=> L-Citrulline. Carbamoyl phosphate + L-Ornithine <=> Orthophosphate + L-Citrulline (R01398, EC 2.1.3.3). Catalysed by ornithine carbamoyltransferase: bglu_1g29180.
2. L-Citrulline + L-Aspartate <=> N-(L-Arginino)succinate. ATP + L-Citrulline + L-Aspartate <=> AMP + Diphosphate + N-(L-Arginino)succinate (R01954, EC 6.3.4.5). Catalysed by argininosuccinate synthase: bglu_1g32850.
3. N-(L-Arginino)succinate <=> L-Arginine + Fumarate. N-(L-Arginino)succinate <=> Fumarate + L-Arginine (R01086, EC 4.3.2.1). Catalysed by argininosuccinate lyase: bglu_1g27960.

GDP-Man biosynthesis, Fru-6P => GDP-Man (module M01000, complete in this genome):
1. D-Fructose 6-phosphate <=> D-Mannose 6-phosphate. D-Mannose 6-phosphate <=> D-Fructose 6-phosphate (R00772, EC 5.3.1.8). Catalysed by mannose-1-phosphate guanylyltransferase / mannose-6-phosphate isomerase: bglu_1g06490, bglu_2g16540.
2. D-Mannose 6-phosphate <=> D-Mannose 1-phosphate (R01818, EC 5.4.2.8). Catalysed by phosphomannomutase / phosphoglucomutase: bglu_1g07480.
3. D-Mannose 1-phosphate <=> GDP-mannose. GTP + D-Mannose 1-phosphate <=> Diphosphate + GDP-mannose (R00885, EC 2.7.7.13). Catalysed by mannose-1-phosphate guanylyltransferase / mannose-6-phosphate isomerase: bglu_1g06490, bglu_2g16540.

GDP-6-deoxy-Tal biosynthesis, GDP-Man => GDP-6-deoxy-Tal (module M01019, complete in this genome):
1. GDP-mannose <=> GDP-4-dehydro-6-deoxy-D-mannose. GDP-mannose <=> GDP-4-dehydro-6-deoxy-D-mannose + H2O (R00888, EC 4.2.1.47). Catalysed by GDPmannose 4,6-dehydratase: bglu_1g06550, bglu_2g08510.
2. GDP-4-dehydro-6-deoxy-D-mannose <=> GDP-6-deoxy-D-talose. GDP-6-deoxy-D-talose + NAD+ <=> GDP-4-dehydro-6-deoxy-D-mannose + NADH + H+ (R03396, EC 1.1.1.135). Catalysed by GDP-6-deoxy-D-talose 4-dehydrogenase: bglu_1g06560. Alternatively: GDP-6-deoxy-D-talose + NADP+ <=> GDP-4-dehydro-6-deoxy-D-mannose + NADPH + H+ (R03398, EC 1.1.1.135). Catalysed by GDP-6-deoxy-D-talose 4-dehydrogenase: bglu_1g06560.

Glutathione biosynthesis, glutamate => glutathione (module M00118, complete in this genome):
1. L-Glutamate <=> gamma-L-Glutamyl-L-cysteine. ATP + L-Glutamate + L-Cysteine <=> ADP + Orthophosphate + gamma-L-Glutamyl-L-cysteine (R00894, EC 6.3.2.2). Catalysed by glutamate---cysteine ligase: bglu_1g31860, bglu_1g34180, bglu_2g19720; glutamate---cysteine ligase / carboxylate-amine ligase: bglu_1g00440.
2. gamma-L-Glutamyl-L-cysteine <=> Glutathione. ATP + gamma-L-Glutamyl-L-cysteine + Glycine <=> ADP + Orthophosphate + Glutathione (R00497, EC 6.3.2.3). Catalysed by glutathione synthase: bglu_1g31850.

Anthranilate degradation, anthranilate => catechol (module M00637, complete in this genome):
1. Anthranilate <=> Catechol. Anthranilate + Oxygen + NADH + H+ <=> Catechol + Ammonia + CO2 + NAD+ (R00823, EC 1.14.12.1). Catalysed by anthranilate 1,2-dioxygenase (deaminating, decarboxylating) large subunit: bglu_2g21230; anthranilate 1,2-dioxygenase (deaminating, decarboxylating) small subunit: bglu_2g21220; anthranilate 1,2-dioxygenase reductase component: bglu_2g21210. Alternatively: Anthranilate + Oxygen + NADPH + H+ <=> Catechol + Ammonia + CO2 + NADP+ (R00825, EC 1.14.12.1). Catalysed by anthranilate 1,2-dioxygenase (deaminating, decarboxylating) large subunit: bglu_2g21230; anthranilate 1,2-dioxygenase (deaminating, decarboxylating) small subunit: bglu_2g21220; anthranilate 1,2-dioxygenase reductase component: bglu_2g21210.

Phosphate acetyltransferase-acetate kinase pathway, acetyl-CoA => acetate (module M00579, complete in this genome):
1. Acetyl-CoA <=> Acetyl phosphate. Acetyl-CoA + Orthophosphate <=> CoA + Acetyl phosphate (R00230, EC 2.3.1.8). Catalysed by phosphate acetyltransferase: bglu_2g20330.
2. Acetyl phosphate <=> Acetate. ATP + Acetate <=> ADP + Acetyl phosphate (R00315, EC 2.7.2.1). Catalysed by acetate kinase: bglu_2g20350.

Proline degradation, proline => glutamate (module M00970, complete in this genome):
1. L-Proline <=> (S)-1-Pyrroline-5-carboxylate. L-Proline + Quinone <=> (S)-1-Pyrroline-5-carboxylate + Hydroquinone (R01253, EC 1.5.5.2). Catalysed by RHH-type transcriptional regulator, proline utilization regulon repressor / proline dehydrogenase / delta 1-pyrroline-5-carboxylate dehydrogenase: bglu_1g00850.
2. (S)-1-Pyrroline-5-carboxylate <=> L-Glutamate 5-semialdehyde. L-Glutamate 5-semialdehyde <=> (S)-1-Pyrroline-5-carboxylate + H2O (R03314). Non-enzymatic.
3. L-Glutamate 5-semialdehyde <=> L-Glutamate. L-Glutamate 5-semialdehyde + NADP+ + H2O <=> L-Glutamate + NADPH + H+ (R13148, EC 1.2.1.88). Catalysed by RHH-type transcriptional regulator, proline utilization regulon repressor / proline dehydrogenase / delta 1-pyrroline-5-carboxylate dehydrogenase: bglu_1g00850.

Cobalamin biosynthesis, anaerobic, uroporphyrinogen III => sirohydrochlorin => cobyrinate a,c-diamide (module M00924, partly present):
1. Uroporphyrinogen III <=> Precorrin 2. Reaction R03194 (bglu_1g28340, bglu_2g09990, bglu_1g27920), as in step 1 of module M00925.
2. Precorrin 2 <=> Sirohydrochlorin. Reaction R03947. No gene is listed for this step.
3. Sirohydrochlorin <=> Cobalt-sirohydrochlorin. Sirohydrochlorin + Cobalt ion <=> Cobalt-sirohydrochlorin + 2 H+ (R05807, EC 4.99.1.3). Catalysed by sirohydrochlorin cobaltochelatase: bglu_1g28330.
4. Cobalt-sirohydrochlorin <=> Cobalt-factor III. Cobalt-sirohydrochlorin + S-Adenosyl-L-methionine <=> Cobalt-factor III + S-Adenosyl-L-homocysteine (R05808, EC 2.1.1.151). Catalysed by precorrin-2/cobalt-factor-2 C20-methyltransferase: bglu_1g18450.
5. Cobalt-factor III <=> Cobalt-precorrin 4. S-Adenosyl-L-methionine + Cobalt-factor III + Reduced acceptor <=> S-Adenosyl-L-homocysteine + Cobalt-precorrin 4 + Acceptor (R11580, EC 2.1.1.272). Catalysed by cobalt-precorrin 5A hydrolase / cobalt-factor III methyltransferase / precorrin-3B C17-methyltransferase: bglu_1g18460.
6. Cobalt-precorrin 4 <=> Cobalt-precorrin 5A. Cobalt-precorrin 4 + S-Adenosyl-L-methionine <=> Cobalt-precorrin 5A + S-Adenosyl-L-homocysteine (R05810, EC 2.1.1.271). Catalysed by precorrin-4/cobalt-precorrin-4 C11-methyltransferase: bglu_1g18400.
7. Cobalt-precorrin 5A <=> Cobalt-precorrin 5B. Cobalt-precorrin 5A + H2O <=> Cobalt-precorrin 5B + Acetaldehyde (R07772, EC 3.7.1.12). Catalysed by cobalt-precorrin 5A hydrolase: bglu_1g18540; cobalt-precorrin 5A hydrolase / cobalt-factor III methyltransferase / precorrin-3B C17-methyltransferase: bglu_1g18460.
8. Cobalt-precorrin 5B <=> Cobalt-precorrin 6. Reaction R07773. No gene is listed for this step.
9. Cobalt-precorrin 6 <=> Cobalt-dihydro-precorrin 6. Cobalt-precorrin 6 + NADH + H+ <=> Cobalt-dihydro-precorrin 6 + NAD+ (R05812, EC 1.3.1.106). Catalysed by precorrin-6A/cobalt-precorrin-6A reductase: bglu_1g18410.
10. Cobalt-dihydro-precorrin 6 <=> Cobalt-precorrin 7. Cobalt-dihydro-precorrin 6 + S-Adenosyl-L-methionine <=> Cobalt-precorrin 7 + S-Adenosyl-L-homocysteine + CO2 (R07774, EC 2.1.1.196). Catalysed by precorrin-6B C5,15-methyltransferase / cobalt-precorrin-6B C5,C15-methyltransferase: bglu_1g18420.
11. Cobalt-precorrin 7 <=> Cobalt-precorrin 8. Cobalt-precorrin 7 + S-Adenosyl-L-methionine <=> Cobalt-precorrin 8 + S-Adenosyl-L-homocysteine (R07775, EC 2.1.1.289). Catalysed by precorrin-6B C5,15-methyltransferase / cobalt-precorrin-6B C5,C15-methyltransferase: bglu_1g18420.
12. Cobalt-precorrin 8 <=> Cobyrinate (R05814, EC 5.4.99.60). Catalysed by precorrin-8X/cobalt-precorrin-8 methylmutase: bglu_1g18440.
13. Cobyrinate <=> Cob(II)yrinate a,c diamide. Cobyrinate + 2 L-Glutamine + 2 ATP + 2 H2O <=> Cob(II)yrinate a,c diamide + 2 L-Glutamate + 2 ADP + 2 Orthophosphate (R05815, EC 6.3.5.11). Catalysed by cobyrinic acid a,c-diamide synthase: bglu_1g18560.

KDO2-lipid A biosynthesis, Raetz pathway, LpxL-LpxM type (module M00060, partly present):
1. UDP-N-acetyl-alpha-D-glucosamine <=> UDP-3-O-(3-hydroxytetradecanoyl)-N-acetylglucosamine. (3R)-3-Hydroxytetradecanoyl-[acyl-carrier protein] + UDP-N-acetyl-alpha-D-glucosamine <=> Acyl-carrier protein + UDP-3-O-(3-hydroxytetradecanoyl)-N-acetylglucosamine (R04567, EC 2.3.1.129). Catalysed by UDP-N-acetylglucosamine acyltransferase: bglu_1g12850.
